Tyrosine metabolism in Acinetobacter baumannii AB 2008 15 52
Subsystem of AGORA2 Acinetobacter baumannii AB 2008 15 52, a genome-scale metabolic model of Acinetobacter baumannii AB 2008 15 52, version 2.01. It holds 9 reactions and 14 genes.

- 5-Carboxymethyl-2-hydroxymuconate <-> 5-Carboxy-2-oxohept-3-enedioate in the cytosol. 5 carboxymethyl 2 hydroxymuconate delta isomerase (EC 5.3.3.10), encoded by B753_RS0107990.
- L-Arogenate + Nicotinamide adenine dinucleotide <-> Carbon dioxide + Nicotinamide adenine dinucleotide - reduced + L-tyrosine in the cytosol. Arogenate dehydrogenase (NAD+) (EC 1.3.1.43), encoded by 1221257.3.3253_23.peg.
- 2-Oxoglutarate + L-tyrosine <-> 3-(4-hydroxyphenyl)pyruvate + L-glutamate in the cytosol. Tyrosine Transaminase (EC 2.6.1.1, 2.6.1.5, 2.6.1.57, 2.6.1.9), encoded by 1221257.3.105_21.peg or 1221257.3.1240_21.peg or 1221257.3.1667_21.peg or 1221257.3.2053_20.peg or 1221257.3.2151_16.peg or 1221257.3.2205_21.peg or 1221257.3.2731_21.peg or 1221257.3.3273_21.peg or 1221257.3.40_21.peg.
- 3-(4-hydroxyphenyl)pyruvate + O2 -> Carbon dioxide + homogentisate in the cytosol. 4-Hydroxyphenylpyruvate:Oxygen Oxidoreductase (EC 1.13.11.27), encoded by B753_RS0100345.
- 3-(4-hydroxyphenyl)pyruvate + Coenzyme A + Oxidized ferredoxin + proton <-> Carbon dioxide + Reduced ferredoxin + 4-Hydroxyphenylacetyl-CoA in the cytosol. indolepyruvate ferredoxin oxidoreductase (hydroxyphenylpyvurate) (EC 1.2.7.8), no gene assigned.
- 4-hydroxyphenylacetate + ATP + Coenzyme A <-> AMP + 4-Hydroxyphenylacetyl-CoA + Diphosphate in the cytosol. phenylacetate-CoA ligase (hydroxyphenylacetate) (EC 6.2.1.-), no gene assigned.
- Nicotinamide adenine dinucleotide + Prephenate -> 3-(4-hydroxyphenyl)pyruvate + Carbon dioxide + Nicotinamide adenine dinucleotide - reduced in the cytosol. prephenate dehydrogenase (EC 1.3.1.12), encoded by 1221257.3.3253_23.peg.
- Nicotinamide adenine dinucleotide phosphate + Prephenate -> 3-(4-hydroxyphenyl)pyruvate + Carbon dioxide + Nicotinamide adenine dinucleotide phosphate - reduced in the cytosol. PrephenateNADP+ oxidoreductase(decarboxylating) (EC 1.3.1.13), encoded by B753_RS0116800.
- Water + O2 + Tyramine -> (4-hydroxyphenyl)acetaldehyde + Hydrogen peroxide + Ammonium in the cytosol. Tyramine:Oxygen Oxidoreductase (Deaminating) (Flavin-Containing) (Cytosol) (EC 1.4.3.21, 1.4.3.4, 1.4.9.2, 1.4.99.4), encoded by B753_RS0103950.